Methionine Metabolism in Clostridium acetobutylicum ATCC 824
Subsystem of EMBL GEMs Clostridium acetobutylicum ATCC 824, a genome-scale metabolic model of Clostridium acetobutylicum ATCC 824. It holds 20 reactions and 18 genes.
The model file names no subsystems; reactions are grouped by the subsystem or pathway that their identifiers have in BiGG, VMH, KEGG or MetaCyc, so a group may be only a fragment of its pathway.

- Acetyl-CoA + L-Homoserine <-> CoA + O Acetyl L homoserine in the cytosol. Homoserine O trans acetylase (EC 2.3.1.31), encoded by NP_347615.1 or NP_348450.1 or NP_349387.1.
- Hydrogen sulfide + O Acetyl L homoserine -> Acetate + H+ + L-Homocysteine in the cytosol. O acetylhomoserine  thiol  lyase (EC 2.5.1.49), encoded by NP_346747.1 or NP_349387.1.
- L-Homocysteine + L-Serine -> L-Cystathionine + H2O in the cytosol. Cystathionine beta synthase (EC 4.2.1.22), encoded by NP_347567.1.
- L-Cystathionine + H2O -> 2-Oxobutanoate + L-Cysteine + Ammonium in the cytosol. Cystathionine g lyase (EC 4.4.1.1), encoded by NP_347566.1.
- L-Cysteine + O-Succinyl-L-homoserine -> L-Cystathionine + H+ + Succinate in the cytosol. O-succinylhomoserine lyase (L-cysteine) (EC 2.5.1.48), encoded by NP_346747.1.
- L-Cystathionine + H2O -> L-Homocysteine + Ammonium + Pyruvate in the cytosol. Cystathionine b-lyase (EC 4.4.1.8), encoded by NP_347030.1 or NP_347031.1 or NP_349572.1.
- S-Adenosyl-L-methionine + L-Homocysteine -> S-Adenosyl-L-homocysteine + H+ + L-Methionine in the cytosol. Homocysteine S-methyltransferase (EC 2.1.1.10), encoded by NP_349940.1.
- S-Adenosyl-L-homocysteine + H2O -> Adenine + S-Ribosyl-L-homocysteine in the cytosol. S-adenosylhomocysteine nucleosidase (EC 3.2.2.9), encoded by NP_348735.1.
- S-Ribosyl-L-homocysteine -> 4,5-dihydroxy-2,3-pentanedione + L-Homocysteine in the cytosol. S-ribosylhomocysteine cleavage enzyme (EC 4.4.1.21), encoded by NP_349544.1.
- 4,5-dihydroxy-2,3-pentanedione -> H2O + 4-hydroxy-5-methyl-3(2H)-furanone in the cytosol. 4,5-dihydroxy-2,3-pentanedione cyclization (spontaneous), spontaneous (no gene).
- 5-Methyltetrahydrofolate + L-Homocysteine -> H+ + L-Methionine + 5,6,7,8-Tetrahydrofolate in the cytosol. Methionine synthase (EC 2.1.1.13), encoded by NP_347216.1.
- ATP + H2O + L-Methionine -> S-Adenosyl-L-methionine + Phosphate + Diphosphate in the cytosol. Methionine adenosyltransferase (EC 2.5.1.6), encoded by NP_349459.1.
- S-Adenosyl-L-methionine + Cytosine <-> S-Adenosyl-L-homocysteine + H+ + 5-Methylcytosine in the cytosol. Cytosine 5 methyltransferase (EC 2.1.1.37), encoded by NP_347854.1.
- Hydrogen peroxide + L-Methionine -> H2O + L-Methionine Sulfoxide in the cytosol. Methionine oxidation (spontaneous), spontaneous (no gene).
- L-Methionine Sulfoxide + Reduced thioredoxin -> H2O + L-Methionine + Oxidized thioredoxin in the cytosol. L-methionine-S-oxide reductase (EC 1.8.4.14), encoded by NP_346733.1 or NP_348177.1 or (NP_346733.1 and NP_348174.1).
- Hydrogen peroxide + L-Methionine -> H2O + L-methionine-R-sulfoxide in the cytosol. Methionine oxidation 2 (spontaneous), spontaneous (no gene).
- L-methionine-R-sulfoxide + Reduced thioredoxin -> H2O + L-Methionine + Oxidized thioredoxin in the cytosol. L-methionine-R-sulfoxide reductase (EC 1.8.4.14), encoded by NP_348177.1.
- 5-Methyltetrahydrofolate + L-Homocysteine -> L-Methionine + 5,6,7,8-Tetrahydrofolate in the cytosol. METS (EC 2.1.1.13), encoded by NP_347216.1.
- L-Homoserine + Succinyl-CoA -> CoA + O-Succinyl-L-homoserine in the cytosol. Homoserine O-succinyltransferase (EC 2.3.1.46), encoded by NP_348450.1.
- Hydrogen sulfide + O-Succinyl-L-homoserine -> H+ + L-Homocysteine + Succinate in the cytosol. O-succinylhomoserine lyase (H2S) (EC 2.5.1.48), encoded by NP_349387.1.

Genes: NP_348735.1, NP_346747.1, NP_349387.1, NP_347566.1, NP_347030.1, NP_347031.1, NP_349572.1, NP_347567.1, NP_347854.1, NP_349940.1, NP_347615.1, NP_348450.1, NP_349459.1, NP_347216.1, NP_346733.1, NP_348177.1, NP_348174.1, NP_349544.1